Valine, leucine and isoleucine degradation in Owenweeksia hongkongensis DSM 17368
Subsystem of KBase model GCF_000236705.1, a genome-scale metabolic model of Owenweeksia hongkongensis DSM 17368. It holds 22 reactions and 16 genes.
The model file names no subsystems; reactions are grouped by the subsystem or pathway that their identifiers have in BiGG, VMH, KEGG or MetaCyc, so a group may be only a fragment of its pathway.

1. (2S,3S)-3-hydroxy-2-methylbutanoyl-CoA:NAD+ oxidoreductase (rxn02933_c0), EC 1.1.1.178, 1.1.1.35
   NAD + 2-methyl-3-hydroxy-butyryl-CoA ⇌ NADH + H+ + 2-Methylacetoacetyl-CoA  (cytosol)
   Genes: OWEHO_RS11140 and OWEHO_RS07995
   KEGG R04203

2. acetyl-CoA:propanoyl-CoA 2-C-acetyltransferase (rxn00676_c0), EC 2.3.1.16, 2.3.1.9
   Acetyl-CoA + Propionyl-CoA ⇌ CoA + 2-Methylacetoacetyl-CoA  (cytosol)
   Genes: OWEHO_RS11100 and OWEHO_RS07990
   KEGG R00927

3. 2-methylpropanoyl-CoA:enzyme N6-(dihydrolipoyl)lysine S-(2-methylpropanoyl)transferase (rxn01925_c0), EC 2.3.1.168
   Dihydrolipoamide + Isobutyryl-CoA ⇌ CoA + S-(2-Methylpropionyl)-dihydrolipoamide  (cytosol)
   Genes: OWEHO_RS04920
   KEGG R02662

4. rxn07431 (rxn07431_c0), EC 1.2.4.4
   Lipoamide + 2-Methyl-1-hydroxypropyl-TPP ⇌ TPP + S-(2-Methylpropionyl)-dihydrolipoamide  (cytosol)
   Genes: OWEHO_RS05530 and OWEHO_RS04715 and OWEHO_RS10995
   KEGG R07600

5. rxn07434 (rxn07434_c0), EC 1.2.4.4
   TPP + H+ + 3MOP ⇌ CO2 + 2-Methyl-1-hydroxybutyl-TPP  (cytosol)
   Genes: OWEHO_RS05530 and OWEHO_RS04715 and OWEHO_RS10995
   KEGG R07603

6. rxn07435 (rxn07435_c0), EC 1.2.4.4
   Lipoamide + 2-Methyl-1-hydroxybutyl-TPP ⇌ TPP + S-(2-Methylbutanoyl)-dihydrolipoamide-E  (cytosol)
   Genes: OWEHO_RS05530 and OWEHO_RS04715 and OWEHO_RS10995
   KEGG R07604

7. rxn07433 (rxn07433_c0), EC 1.2.4.4
   Lipoamide + 3-Methyl-1-hydroxybutyl-TPP ⇌ TPP + S-(3-Methylbutanoyl)-dihydrolipoamide-E  (cytosol)
   Genes: OWEHO_RS05530 and OWEHO_RS04715 and OWEHO_RS10995
   KEGG R07602

8. rxn07430 (rxn07430_c0), EC 1.2.4.4
   TPP + H+ + 3-Methyl-2-oxobutanoate ⇌ CO2 + 2-Methyl-1-hydroxypropyl-TPP  (cytosol)
   Genes: OWEHO_RS05530 and OWEHO_RS04715 and OWEHO_RS10995
   KEGG R07599

9. rxn07432 (rxn07432_c0), EC 1.2.4.4
   TPP + H+ + 4MOP ⇌ CO2 + 3-Methyl-1-hydroxybutyl-TPP  (cytosol)
   Genes: OWEHO_RS05530 and OWEHO_RS04715 and OWEHO_RS10995
   KEGG R07601

10. 3-methylbutanoyl-CoA:enzyme N6-(dihydrolipoyl)lysine S-(3-methylbutanoyl)transferase (rxn06586_c0), EC 2.3.1.168
   Dihydrolipoamide + Isovaleryl-CoA ⇌ CoA + S-(3-Methylbutanoyl)-dihydrolipoamide-E  (cytosol)
   Genes: OWEHO_RS04920
   KEGG R04097

11. (S)-2-methylbutanoyl-CoA:enzyme N6-(dihydrolipoyl)lysine S-(2-methylbutanoyl)transferase (rxn06335_c0), EC 2.3.1.168
   Dihydrolipoamide + 2-Methylbutyryl-CoA ⇌ CoA + S-(2-Methylbutanoyl)-dihydrolipoamide-E  (cytosol)
   Genes: OWEHO_RS04920
   KEGG R03174

12. (S)-3-Hydroxy-3-methylglutaryl-CoA hydro-lyase (trans-3-methylglutaconyl-CoA-forming) (rxn01504_c0), EC 4.2.1.18
   HMG-CoA ⇌ H2O + 3-Methylglutaconyl-CoA  (cytosol)
   Genes: OWEHO_RS11015
   KEGG R02085

13. 3-Methylcrotonoyl-CoA:carbon-dioxide ligase (ADP-forming) (rxn02889_c0), EC 6.4.1.4
   ATP + H2CO3 + Dimethylacryloyl-CoA ⇌ ADP + Phosphate + H+ + 3-Methylglutaconyl-CoA  (cytosol)
   Genes: OWEHO_RS01805
   KEGG R04138

14. L-Isoleucine:2-oxoglutarate aminotransferase (rxn01575_c0), EC 2.6.1.42
   2-Oxoglutarate + L-Isoleucine ⇌ L-Glutamate + 3MOP  (cytosol)
   Genes: OWEHO_RS15555
   KEGG R02199

15. L-Valine:2-oxoglutarate aminotransferase (rxn00903_c0), EC 2.6.1.42, 2.6.1.6
   2-Oxoglutarate + L-Valine ⇌ L-Glutamate + 3-Methyl-2-oxobutanoate  (cytosol)
   Genes: OWEHO_RS15555
   KEGG R01214

16. L-Leucine:2-oxoglutarate aminotransferase (rxn00806_c0), EC 2.6.1.42, 2.6.1.6, 2.6.1.67
   2-Oxoglutarate + L-Leucine ⇌ L-Glutamate + 4MOP  (cytosol)
   Genes: OWEHO_RS15555
   KEGG R01090

17. L-leucine:NAD+ oxidoreductase(deaminating) (rxn00804_c0), EC 1.4.1.9
   H2O + NAD + L-Leucine ⇌ NADH + NH3 + H+ + 4MOP  (cytosol)
   Genes: OWEHO_RS04275
   KEGG R01088

18. L-Valine:NAD+ oxidoreductase(deaminating) (rxn01045_c0), EC 1.4.1.-, 1.4.1.23, 1.4.1.9
   H2O + NAD + L-Valine ⇌ NADH + NH3 + H+ + 3-Methyl-2-oxobutanoate  (cytosol)
   Genes: OWEHO_RS04275
   KEGG R01434

19. (S)-3-Hydroxyisobutyryl-CoA hydro-lyase (rxn02949_c0), EC 4.2.1.17
   H2O + Methacrylyl-CoA ⇌ (S)-3-Hydroxyisobutyryl-CoA  (cytosol)
   Genes: OWEHO_RS11150 and OWEHO_RS11795
   KEGG R04224

20. (2S,3S)-3-Hydroxy-2-methylbutanoyl-CoA hydro-liase (rxn02934_c0), EC 4.2.1.17
   2-methyl-3-hydroxy-butyryl-CoA ⇌ H2O + Tiglyl-CoA  (cytosol)
   Genes: (OWEHO_RS11150 and OWEHO_RS11795) or OWEHO_RS07995
   KEGG R04204

21. (R)-Methylmalonyl-CoA CoA-carbonylmutase (rxn00602_c0), EC 5.4.99.2
   L-methylmalonyl-CoA ⇌ Succinyl-CoA  (cytosol)
   Genes: OWEHO_RS07170 and OWEHO_RS07365
   KEGG R00833

22. Methylmalonyl-CoA epimerase (rxn01996_c0), EC 5.1.99.1
   L-methylmalonyl-CoA → D-methylmalonyl-CoA  (cytosol)
   KEGG R02765

Genes: OWEHO_RS05530, OWEHO_RS04715, OWEHO_RS10995, OWEHO_RS11140, OWEHO_RS07995, OWEHO_RS04920, OWEHO_RS11015, OWEHO_RS15555, OWEHO_RS04275, OWEHO_RS11150, OWEHO_RS11795, OWEHO_RS07170, OWEHO_RS07365, OWEHO_RS01805, OWEHO_RS11100, OWEHO_RS07990